KBase model GCF_000067165.1: Transport, Vacuolar
Organism: Sorangium cellulosum So ce56
3 reactions and 2 genes.
The model file names no subsystems; reactions are grouped by the subsystem or pathway that their identifiers have in BiGG, VMH, KEGG or MetaCyc, so a group may be only a fragment of its pathway.

1. H2Ot5
   H2O [cytosol] → H2O [extracellular space]

2. GLUt2
   L-Glutamate [extracellular space] + H+ [extracellular space] ⇌ L-Glutamate [cytosol] + H+ [cytosol]
   Genes: SCE_RS18095

3. L-lysine transport out via proton antiport reversible
   L-Lysine [cytosol] + H+ [extracellular space] ⇌ L-Lysine [extracellular space] + H+ [cytosol]
   Genes: SCE_RS16530

Genes: SCE_RS18095, SCE_RS16530